Cardiolipin Biosynthesis CL(13:0/18:2(9Z,11Z)/22:0/25:0) (SMP0195649)

Organism: Homo sapiens
Category: Metabolite Pathway / Metabolic

Summary:
Cardiolipin (CL) is an important component of the inner mitochondrial membrane where it constitutes about 20% of the total lipid composition. It is essential for the optimal function of numerous enzymes that are involved in mitochondrial energy metabolism (Wikipedia). Cardiolipin biosynthesis occurs mainly in the mitochondria, but there also exists an alternative synthesis route for CDP-diacylglycerol that takes place in the endoplasmic reticulum. This second route may supplement this pathway. All membrane-localized enzymes are coloured dark green in the image. First, dihydroxyacetone phosphate (or glycerone phosphate) from glycolysis is used by the cytosolic enzyme glycerol-3-phosphate dehydrogenase [NAD(+)] to synthesize sn-glycerol 3-phosphate. Second, the mitochondrial outer membrane enzyme glycerol-3-phosphate acyltransferase esterifies an acyl-group to the sn-1 position of sn-glycerol 3-phosphate to form 1-acyl-sn-glycerol 3-phosphate (lysophosphatidic acid or LPA). Third, the enzyme 1-acyl-sn-glycerol-3-phosphate acyltransferase converts LPA into phosphatidic acid (PA or 1,2-diacyl-sn-glycerol 3-phosphate) by esterifying an acyl-group to the sn-2 position of the glycerol backbone. PA is then transferred to the inner mitochondrial membrane to continue cardiolipin synthesis. Fourth, magnesium-dependent phosphatidate cytidylyltransferase catalyzes the conversion of PA into CDP-diacylglycerol. Fifth, CDP-diacylglycerol--glycerol-3-phosphate 3-phosphatidyltransferase synthesizes phosphatidylglycerophosphate (PGP). Sixth, phosphatidylglycerophosphatase and protein-tyrosine phosphatase dephosphorylates PGP to form phosphatidylglycerol (PG). Last, cardiolipin synthase catalyzes the synthesis of cardiolipin by transferring a phosphatidyl group from a second CDP-diacylglycerol to PG. It requires a divalent metal cation cofactor.

Reactions among these elements:
1. Dihydroxyacetone phosphate + NADH => Glycerol 3-phosphate + NAD; catalyst: Glycerol-3-phosphate dehydrogenase [NAD(+)], cytoplasmic (GPD1)

Proteins:
Glycerol-3-phosphate dehydrogenase [NAD(+)], cytoplasmic (GPD1, P21695); 1-Acyl-sn-glycerol-3-phosphate acyltransferase epsilon (AGPAT5, Q9NUQ2); Phosphatidate cytidylyltransferase 2 (CDS2, O95674); CDP-diacylglycerol--glycerol-3-phosphate 3-phosphatidyltransferase, mitochondrial (PGS1, Q32NB8); Phosphatidylglycerophosphatase and protein-tyrosine phosphatase 1 (PTPMT1, Q8WUK0); Cardiolipin synthase (CRLS1, Q9UJA2); Glycerol-3-phosphate acyltransferase

Genes in the diagram:
GPAM

Metabolites:
(9Z,11Z)-Octadecadienoyl-CoA; CDP-DG(22:0/25:0); Coenzyme A; Cytidine monophosphate; Cytidine triphosphate; Dihydroxyacetone phosphate; Glycerol 3-phosphate; Hydrogen Ion; NAD; NADH; PG(16:0/16:0); Phosphate; Pyrophosphate; Tridecanoyl-CoA; Water

References:
PMID 16678169, PMID 21173190, PMID 22409430, PMID 18238778, PMID 24549054, PMID 7772607, PMID 14702039, PMID 17974005